# Terpenoid backbone biosynthesis - Klebsiella ornithinolytica B6
KEGG pathway ror00900
Organism: Klebsiella ornithinolytica B6 (Prokaryotes > Bacteria > Enterobacteria > Klebsiella)
Derived from the reference map by orthology, which does not show that the pathway is active here.
Class: Metabolism > Metabolism of terpenoids and polyketides

## C5 isoprenoid biosynthesis, non-mevalonate pathway (module M00096, complete in this genome)
(1) D-Glyceraldehyde 3-phosphate + Pyruvate <=> 1-Deoxy-D-xylulose 5-phosphate. Pyruvate + D-Glyceraldehyde 3-phosphate <=> 1-Deoxy-D-xylulose 5-phosphate + CO2 (R05636, EC 2.2.1.7). Catalysed by 1-deoxy-D-xylulose-5-phosphate synthase: RORB6_13360.
(2) 1-Deoxy-D-xylulose 5-phosphate => 2-C-Methyl-D-erythritol 4-phosphate. 2-C-Methyl-D-erythritol 4-phosphate + NADP+ <=> 1-Deoxy-D-xylulose 5-phosphate + NADPH + H+ (R05688, EC 1.1.1.267). Catalysed by 1-deoxy-D-xylulose-5-phosphate reductoisomerase: RORB6_14245.
(3) 2-C-Methyl-D-erythritol 4-phosphate => 4-(Cytidine 5'-diphospho)-2-C-methyl-D-erythritol. 2-C-Methyl-D-erythritol 4-phosphate + CTP <=> 4-(Cytidine 5'-diphospho)-2-C-methyl-D-erythritol + Diphosphate (R05633, EC 2.7.7.60). Catalysed by 2-C-methyl-D-erythritol 4-phosphate cytidylyltransferase: ispD (RORB6_23760).
(4) 4-(Cytidine 5'-diphospho)-2-C-methyl-D-erythritol => 2-Phospho-4-(cytidine 5'-diphospho)-2-C-methyl-D-erythritol. 4-(Cytidine 5'-diphospho)-2-C-methyl-D-erythritol + ATP <=> 2-Phospho-4-(cytidine 5'-diphospho)-2-C-methyl-D-erythritol + ADP (R05634, EC 2.7.1.148). Catalysed by 4-diphosphocytidyl-2-C-methyl-D-erythritol kinase: ipk (RORB6_03770).
(5) 2-Phospho-4-(cytidine 5'-diphospho)-2-C-methyl-D-erythritol => 2-C-Methyl-D-erythritol 2,4-cyclodiphosphate. 2-Phospho-4-(cytidine 5'-diphospho)-2-C-methyl-D-erythritol <=> 2-C-Methyl-D-erythritol 2,4-cyclodiphosphate + CMP (R05637, EC 4.6.1.12). Catalysed by 2-C-methyl-D-erythritol 2,4-cyclodiphosphate synthase: ispF (RORB6_23765).
(6) 2-C-Methyl-D-erythritol 2,4-cyclodiphosphate => 1-Hydroxy-2-methyl-2-butenyl 4-diphosphate. 2-C-Methyl-D-erythritol 2,4-cyclodiphosphate + 2 Reduced ferredoxin <=> 1-Hydroxy-2-methyl-2-butenyl 4-diphosphate + H2O + 2 Oxidized ferredoxin (R08689, EC 1.17.7.1). Catalysed by (E)-4-hydroxy-3-methylbut-2-enyl-diphosphate synthase: ispG (RORB6_00345). Alternatively: 1-Hydroxy-2-methyl-2-butenyl 4-diphosphate + H2O + Oxidized flavodoxin <=> 2-C-Methyl-D-erythritol 2,4-cyclodiphosphate + Reduced flavodoxin (R10859, EC 1.17.7.3). Catalysed by (E)-4-hydroxy-3-methylbut-2-enyl-diphosphate synthase: ispG.
(7) 1-Hydroxy-2-methyl-2-butenyl 4-diphosphate => Isopentenyl diphosphate. 1-Hydroxy-2-methyl-2-butenyl 4-diphosphate + 2 Reduced ferredoxin + 2 H+ <=> Isopentenyl diphosphate + 2 Oxidized ferredoxin + H2O (R05884, EC 1.17.7.4). Catalysed by 4-hydroxy-3-methylbut-2-en-1-yl diphosphate reductase: ispH (RORB6_15110).
(8) Isopentenyl diphosphate <=> Dimethylallyl diphosphate (R01123, EC 5.3.3.2). Catalysed by isopentenyl-diphosphate Delta-isomerase: RORB6_22915.

## C10-C20 isoprenoid biosynthesis, bacteria (module M00364, complete in this genome)
(1) Dimethylallyl diphosphate + Isopentenyl diphosphate => Geranyl diphosphate. Dimethylallyl diphosphate + Isopentenyl diphosphate <=> Diphosphate + Geranyl diphosphate (R01658, EC 2.5.1.1). Catalysed by farnesyl diphosphate synthase: RORB6_13355.
(2) Geranyl diphosphate + Isopentenyl diphosphate => trans,trans-Farnesyl diphosphate. Geranyl diphosphate + Isopentenyl diphosphate <=> Diphosphate + trans,trans-Farnesyl diphosphate (R02003, EC 2.5.1.10). Catalysed by farnesyl diphosphate synthase: RORB6_13355.
(3) trans,trans-Farnesyl diphosphate + Isopentenyl diphosphate => Geranylgeranyl diphosphate. Reaction R02061. No gene is listed for this step.

## Further reactions
  Acetyl-CoA <=> Acetoacetyl-CoA. 2 Acetyl-CoA <=> CoA + Acetoacetyl-CoA (R00238, EC 2.3.1.9). Catalysed by acetyl-CoA C-acetyltransferase: RORB6_04625, RORB6_23235.
  trans-Anhydromevalonate 5-phosphate => Isopentenyl phosphate. trans-Anhydromevalonate 5-phosphate <=> Isopentenyl phosphate + CO2 (R12895, EC 4.1.1.126). Catalysed by flavin prenyltransferase: RORB6_01000.
  1-Hydroxy-2-methyl-2-butenyl 4-diphosphate => Dimethylallyl diphosphate. Dimethylallyl diphosphate + 2 Oxidized ferredoxin + H2O <=> 1-Hydroxy-2-methyl-2-butenyl 4-diphosphate + 2 Reduced ferredoxin + 2 H+ (R08210, EC 1.17.7.4). Catalysed by 4-hydroxy-3-methylbut-2-en-1-yl diphosphate reductase: ispH.
  trans,trans-Farnesyl diphosphate => di-trans,poly-cis-Undecaprenyl diphosphate. trans,trans-Farnesyl diphosphate + 8 Isopentenyl diphosphate <=> di-trans,poly-cis-Undecaprenyl diphosphate + 8 Diphosphate (R06447, EC 2.5.1.31). Catalysed by undecaprenyl diphosphate synthase: RORB6_14240.
  trans,trans-Farnesyl diphosphate => all-trans-Octaprenyl diphosphate. trans,trans-Farnesyl diphosphate + 5 Isopentenyl diphosphate <=> all-trans-Octaprenyl diphosphate + 5 Diphosphate (R09248, EC 2.5.1.90). Catalysed by octaprenyl-diphosphate synthase: RORB6_21425.

## Modules complete in this genome
  C10-C20 isoprenoid biosynthesis, bacteria (M00364)
  C5 isoprenoid biosynthesis, non-mevalonate pathway (M00096)
